Reactions with no subsystem in Shigella sonnei 3233 85
Subsystem of AGORA2 Shigella sonnei 3233 85, a genome-scale metabolic model of Shigella sonnei 3233 85, version 2.01. It holds 35 reactions and 11 genes.

- ADP [cytosol] + 4 H+ [periplasm] + phosphate [cytosol] => ATP [cytosol] + H2O [cytosol] + 3 H+ [cytosol]. ATP synthase (four protons for one ATP), periplasmatic, no gene assigned.
- 2 H+ [cytosol] + 0.5 O2 [cytosol] + Ubiquinol-8 [cytosol] => H2O [cytosol] + 2 H+ [periplasm] + Ubiquinone-8 [cytosol]. cytochrome oxidase bd (ubiquinol-8: 2 protons), periplasmatic, no gene assigned.
- Formate [cytosol] + 3 H+ [cytosol] + Ubiquinone-8 [cytosol] => CO2 [cytosol] + 2 H+ [periplasm] + Ubiquinol-8 [cytosol]. formate dehydrogenase (quinone-8: 2 protons), periplasmatic, no gene assigned.
- Reduced FMN + Isethionic acid + O2 => FMN + glycolaldehyde + H2O + H+ + Sulfite in the cytosol. FMNH2-dependent monooxygenase (EC 1.14.14.5), encoded by BD79_RS27525.
- Reduced FMN + methanesulfonate + O2 => formaldehyde + FMN + H2O + H+ + Sulfite in the cytosol. FMNH2-dependent monooxygenase (methanesulfonate) (EC 1.14.14.34, 1.14.14.5, 1.14.14.), encoded by BD79_RS27525.
- ethanesulfonate + Reduced FMN + O2 => Acetaldehyde + FMN + H2O + H+ + Sulfite in the cytosol. FMNH2-dependent monooxygenase (ethanesulfonate), encoded by BD79_RS27525.
- butanesulfonate + Reduced FMN + O2 => Butanal + FMN + H2O + H+ + Sulfite in the cytosol. FMNH2-dependent monooxygenase (butanesulfonate) (EC 1.14.14.5), encoded by BD79_RS27525.
- Reduced FMN + hexanesulfonate + O2 => FMN + H2O + H+ + hexanal + Sulfite in the cytosol. FMN-dependent monooxygenase (hexanesulfonate), encoded by BD79_RS27525.
- Reduced FMN + O2 + sulfoacetate => FMN + glyoxylate + H2O + H+ + Sulfite in the cytosol. FMNH2-dependent monooxygenase (sulfoacetate), encoded by BD79_RS27525.
- Reduced ferredoxin + NADP+ => Oxidized ferredoxin + H+ + NADPH in the cytosol. frdo (EC 1.18.1.2), encoded by BD79_RS02435.
- Hydrogen [cytosol] + 2 H+ [cytosol] + Ubiquinone-8 [cytosol] => 2 H+ [periplasm] + Ubiquinol-8 [cytosol]. hydrogenase (ubiquinone-8: 2 protons), periplasmatic, no gene assigned.
- H+ + NADH + Ubiquinone-8 => NAD+ + Ubiquinol-8 in the cytosol. NADH dehydrogenase (ubiquinone-8 ) (EC 1.6.5.3), encoded by BD79_RS17005.
- 4.5 H+ [cytosol] + NADH [cytosol] + Ubiquinone-8 [cytosol] => 3.5 H+ [periplasm] + NAD+ [cytosol] + Ubiquinol-8 [cytosol]. NADH dehydrogenase (ubiquinone-8 & 3.5 protons), periplasmatic, no gene assigned.
- 2 H+ [cytosol] + Nitrate [cytosol] + Ubiquinol-8 [cytosol] => H2O [cytosol] + 2 H+ [periplasm] + Nitrite [cytosol] + Ubiquinone-8 [cytosol]. Nitrate reductase (Ubiquinol-8), periplasmatic, no gene assigned.
- 6 Ferricytochrome c + 2 H2O + Ammonium <=> 6 Ferrocytochrome C + 8 H+ + Nitrite in the cytosol. Cytochrome c nitrite reductase (EC 1.7.2.2), encoded by BD79_RS01845.
- Nitrate [periplasm] + Ubiquinol-8 [cytosol] => H2O [periplasm] + Nitrite [periplasm] + Ubiquinone-8 [cytosol]. Respiratory nitrate reductase, periplasmic (Ubiquinol), periplasmatic, no gene assigned.
- 2 H+ [periplasm] + 3 Menaquinol 8 [cytosol] + Nitrite [periplasm] => 2 H2O [periplasm] + 3 Menaquinone 8 [cytosol] + Ammonium [periplasm]. Ammonia-forming cytochrome c nitrite reductase, periplasmic (Menaquinol), periplasmatic, no gene assigned.
- Hydrogen [cytosol] + 2 H+ [cytosol] + Menaquinone 8 [cytosol] => 2 H+ [periplasm] + Menaquinol 8 [cytosol]. Hydrogenase (menaquinone8: 2 protons), periplasmatic, no gene assigned.
- 4 H+ [cytosol] + Menaquinol 8 [cytosol] + 0.5 O2 [cytosol] => H2O [cytosol] + 4 H+ [periplasm] + Menaquinone 8 [cytosol]. Cytochrome oxidase, proton pump (Menaquinol), periplasmatic, no gene assigned.
- H+ + Menaquinone 8 + NADH => Menaquinol 8 + NAD+ in the cytosol. NADH dehydrogenase (menaquinone-8 & 0 protons) (EC 1.6.5.3), encoded by BD79_RS17005.
- 2 H+ [cytosol] + Menaquinol 8 [cytosol] + 0.5 O2 [cytosol] => H2O [cytosol] + 2 H+ [periplasm] + Menaquinone 8 [cytosol]. cytochrome oxidase bd (menaquinol-8: 2 protons), periplasmatic, no gene assigned.
- 0.0030965 10-Formyltetrahydrofolate + 0.0030965 2-Demethylmenaquinone 8 + 0.0030965 5-Methyltetrahydrofolate + 0.0030965 acyl carrier protein + 0.025011 Peptidoglycan polymer (n subunits) + 0.0030965 Adenosylcobalamin + 0.42793 L-alanine + 0.0030965 S-Adenosyl-L-methionine + 0.2467 L-arginine + 0.20083 L-asparagine + 0.20083 L-aspartate + 40.1102 ATP + 0.0030965 calcium(2+) + 0.0030965 Chloride + 0.010648 cardiolipin (tetraoctadecanoyl, n-C18:0) + 0.010648 cardiolipin (14-methyl-hexadecanoyl, anteiso-C17) + 0.010648 cardiolipin (15-methyl-hexadecanoyl, iso-C17) + 0.0030965 CoA + 0.0030965 Co2+ + 0.025011 core oligosaccharide lipid A + 0.084104 CTP + 0.0030965 Cu2+ + 0.076147 L-cysteine + 0.015668 dATP + 0.016373 dCTP + 0.016373 dGTP + DNA replication + 0.02504 dTDP-L-rhamnose + 0.015668 dTTP + 0.0030965 FAD + 0.0030965 Fe2+ + 0.0030965 Fe3+ + 0.21909 L-glutamine + 0.21909 L-glutamate + 0.50987 Glycine + 0.0030965 Reduced glutathione + 0.13541 GTP + 35.5403 H2O + 0.079264 L-histidine + 0.2418 L-isoleucine + 0.0030965 potassium + 0.02504 KDO(2)-lipid IV(A) with laurate + 0.37539 L-leucine + 0.28544 L-lysine + 0.1278 L-methionine + 0.0030965 magnesium + 0.0030965 Mn2+ + 0.0030965 Menaquinone 8 + 0.0030965 NAD+ + 0.0030965 NADP+ + 0.010648 phosphatidylethanolamine (dioctadecanoyl, n-C18:0) + 0.010648 Phosphatidylethanolamine (14-methyl-hexadecanoyl, anteiso-C17) + 0.010648 Phosphatidylethanolamine (15-methyl-hexadecanoyl, iso-C17) + 0.010648 Phosphatidylglycerol (dioctadecanoyl, n-C18:0) + 0.010648 Phosphatidylglycerol (14-methyl-hexadecanoyl, anteiso-C17) + 0.010648 Phosphatidylglycerol (15-methyl-hexadecanoyl, iso-C17) + 0.15452 L-phenylalanine + 0.0030965 Protoheme + 0.18435 L-proline + Protein biosynthesis + 0.0030965 Putrescine + 0.0030965 Pyridoxal 5-phosphate + 0.0030965 Ubiquinone-8 + 0.0030965 Riboflavin + RNA transcription + 0.17946 L-serine + 0.0030965 Siroheme + 0.0030965 sulfate + 0.0030965 Spermidine + 0.0030965 5,6,7,8-Tetrahydrofolate + 0.0030965 Thiamine diphosphate + 0.21107 L-threonine + 0.047202 L-tryptophan + 0.12068 L-tyrosine + 0.025011 Undecaprenyl diphosphate + 0.090832 UTP + 0.35223 L-valine + 0.0030965 Zinc => 0.025011 Peptidoglycan polymer (n-1 subunits) + 40 ADP + 0.0030965 apoprotein + Produced biomass + 0.0030965 Cobinamide + 0.0030965 5,6-Dimethylbenzimidazole + 40 H+ + 39.9969 phosphate + 0.4846 Diphosphate in the cytosol. bio1, no gene assigned.
- Dimethyl sulfoxide + Menaquinol 8 => Dimethyl sulfide + H2O + Menaquinone 8 in the cytosol. Dimethyl sulfoxide reductase (Menaquinol 8) (EC 1.8.5.3), encoded by BD79_RS17945 and BD79_RS17935 and BD79_RS17940.
- Dimethyl sulfoxide [periplasm] + Menaquinol 8 [cytosol] => Dimethyl sulfide [periplasm] + H2O [periplasm] + Menaquinone 8 [cytosol]. Dimethyl sulfoxide reductase (Menaquinol), periplasmatic, no gene assigned.
- 2 H+ [cytosol] + Menaquinol 8 [cytosol] + Nitrate [cytosol] => H2O [cytosol] + 2 H+ [periplasm] + Menaquinone 8 [cytosol] + Nitrite [cytosol]. Nitrate reductase (Menaquinol-8), periplasmatic, no gene assigned.
- Menaquinol 8 [cytosol] + Nitrate [periplasm] => H2O [periplasm] + Menaquinone 8 [cytosol] + Nitrite [periplasm]. Respiratory nitrate reductase, periplasmic (Menaquinol), periplasmatic, no gene assigned.
- 2 H+ [periplasm] + Nitrite [periplasm] + 3 Ubiquinol-8 [cytosol] => 2 H2O [periplasm] + Ammonium [periplasm] + 3 Ubiquinone-8 [cytosol]. Ammonia-forming cytochrome c nitrite reductase, periplasmic (Ubiquinol), periplasmatic, no gene assigned.
- H+ + Menaquinol 8 + Trimethylamine N-oxide => H2O + Menaquinone 8 + trimethylamine in the cytosol. Trimethylamine N-oxide reductase (menaquinol 8) (EC 1.6.6.9), encoded by BD79_RS17935 and BD79_RS17940 and BD79_RS17945.
- H+ [periplasm] + Menaquinol 8 [cytosol] + Trimethylamine N-oxide [periplasm] => H2O [periplasm] + Menaquinone 8 [cytosol] + trimethylamine [periplasm]. Trimethylamine N-oxide reductase menaquinol 8 (extracellular) irreversible, periplasmatic, no gene assigned.
- 2-Demethylmenaquinol 8 [cytosol] + H+ [periplasm] + Trimethylamine N-oxide [periplasm] <=> 2-Demethylmenaquinone 8 [cytosol] + H2O [periplasm] + trimethylamine [periplasm]. Trimethylamine N-oxide reductase demethylmenaquinol 8 (extracellular), periplasmatic, no gene assigned.
- 2-Demethylmenaquinone 8 + Hydrogen => 2-Demethylmenaquinol 8 in the cytosol. Hydrogenase (Demethylmenaquinone-8: 2 protons) (EC 1.12.99.6), encoded by (BD79_RS17550 or BD79_RS07005) and (BD79_RS17555 or BD79_RS06990).
- 2-Demethylmenaquinol 8 + Dimethyl sulfoxide => 2-Demethylmenaquinone 8 + Dimethyl sulfide + H2O in the cytosol. Dimethyl sulfoxide reductase (Demethylmenaquinol 8) (EC 1.8.5.3), encoded by BD79_RS17945 and BD79_RS17940 and BD79_RS17935.
- 2-Demethylmenaquinone 8 + H+ + NADH => 2-Demethylmenaquinol 8 + NAD+ in the cytosol. NADH dehydrogenase (demethylmenaquinone-8 & 0 protons) (EC 1.6.5.3), encoded by BD79_RS17005.
- 2-Demethylmenaquinol 8 [cytosol] + Dimethyl sulfoxide [periplasm] => 2-Demethylmenaquinone 8 [cytosol] + Dimethyl sulfide [periplasm] + H2O [periplasm]. Dimethyl sulfoxide reductase (2-demethylmenaquinone), periplasmatic, no gene assigned.
- 2-Demethylmenaquinol 8 + H+ + Trimethylamine N-oxide => 2-Demethylmenaquinone 8 + H2O + trimethylamine in the cytosol. Trimethylamine N-oxide reductase (demethylmenaquinol 8) (EC 1.6.6.9), encoded by BD79_RS17945 and BD79_RS17940 and BD79_RS17935.